ecModel_batch (SysBioChalmers/EnzymeConstrained_humanModels): Galactose metabolism
Organism: Homo sapiens
52 reactions and 21 genes.

- H2O + sucrose -> pmet_HMR_4303 in the extracellular. (arm), encoded by GAA or GANC.
- 3.2873e-07 prot_P10253 + pmet_HMR_4303 -> fructose + glucose in the extracellular. (No1), encoded by GAA.
- 3.2873e-07 prot_Q8TET4 + pmet_HMR_4303 -> fructose + glucose in the extracellular. (No2), encoded by GANC.
- galactosylglycerol + H2O -> pmet_HMR_4416 in the extracellular. (arm), encoded by GLA or GLB1 or RPL36A.
- pmet_HMR_4416 + 2.7778e-11 prot_P06280 -> galactose + glycerol in the extracellular. (No1), encoded by GLA.
- pmet_HMR_4416 + 1.9069e-06 prot_P16278 -> galactose + glycerol in the extracellular. (No2), encoded by GLB1.
- pmet_HMR_4416 + 2.7778e-11 prot_P83881 -> galactose + glycerol in the extracellular. (No3), encoded by RPL36A.
- glucose + UDP-galactose -> pmet_HMR_7674 in the Golgi apparatus. (arm), encoded by B4GALT1 or B4GALT2.
- pmet_HMR_7674 [Golgi apparatus] + 5.4616e-08 prot_P15291 [extracellular] -> H+ [Golgi apparatus] + lactose [Golgi apparatus] + UDP [Golgi apparatus]. (No1), encoded by B4GALT1.
- pmet_HMR_7674 [Golgi apparatus] + 5.4616e-08 prot_O60909 [extracellular] -> H+ [Golgi apparatus] + lactose [Golgi apparatus] + UDP [Golgi apparatus]. (No2), encoded by B4GALT2.
- glucose-1-phosphate [cytosol] + H+ [cytosol] + UTP [cytosol] + 2.9728e-06 prot_Q16851 [extracellular] -> PPi [cytosol] + UDP-glucose [cytosol]. (No1), encoded by UGP2.
- galactose-1-phosphate [cytosol] + UDP-glucose [cytosol] + 2.8345e-06 prot_P07902 [extracellular] -> glucose-1-phosphate [cytosol] + UDP-galactose [cytosol]. (No1), encoded by GALT.
- glucose-1-phosphate [cytosol] + UDP-galactose [cytosol] + 9.8155e-07 prot_P07902 [extracellular] -> alpha-D-galactose-1-phosphate [cytosol] + UDP-glucose [cytosol]. (No1), encoded by GALT.
- alpha-D-galactose-1-phosphate [cytosol] + H+ [cytosol] + UTP [cytosol] + 2.8345e-06 prot_P07902 [extracellular] -> PPi [cytosol] + UDP-galactose [cytosol]. (No1), encoded by GALT.
- UDP-galactose [cytosol] + 4.4587e-09 prot_Q14376 [extracellular] -> UDP-glucose [cytosol]. (No1), encoded by GALE.
- UDP-glucose [cytosol] + 4.4587e-09 prot_Q14376 [extracellular] -> UDP-galactose [cytosol]. (reversible) (No1), encoded by GALE.
- alpha-D-galactose-1-phosphate [cytosol] + UDP-glucose [cytosol] + 2.8345e-06 prot_P07902 [extracellular] -> glucose-1-phosphate [cytosol] + UDP-galactose [cytosol]. (reversible) (No1), encoded by GALT.
- ATP + galactose -> pmet_HMR_4130 in the cytosol. (arm), encoded by GALK1 or GALK2.
- pmet_HMR_4130 [cytosol] + 3.1928e-05 prot_P51570 [extracellular] -> ADP [cytosol] + alpha-D-galactose-1-phosphate [cytosol] + H+ [cytosol]. (No1), encoded by GALK1.
- pmet_HMR_4130 [cytosol] + 0.00011111 prot_Q01415 [extracellular] -> ADP [cytosol] + alpha-D-galactose-1-phosphate [cytosol] + H+ [cytosol]. (No2), encoded by GALK2.
- ATP + galactose -> pmet_HMR_4414 in the cytosol. (arm), encoded by GALK1 or GALK2 or FAM227B.
- 3.1928e-05 prot_P51570 [extracellular] + pmet_HMR_4414 [cytosol] -> ADP [cytosol] + galactose-1-phosphate [cytosol] + H+ [cytosol]. (No1), encoded by GALK1.
- 0.00011111 prot_Q01415 [extracellular] + pmet_HMR_4414 [cytosol] -> ADP [cytosol] + galactose-1-phosphate [cytosol] + H+ [cytosol]. (No2), encoded by GALK2.
- pmet_HMR_4414 [cytosol] + 3.1928e-05 prot_Q96M60 [extracellular] -> ADP [cytosol] + galactose-1-phosphate [cytosol] + H+ [cytosol]. (No3), encoded by FAM227B.
- CDP + H+ + tagatose-1,6-bisphosphate -> pmet_HMR_4774 in the cytosol. (arm), encoded by PFKP or PFKL or PFKM.
- 7.7809e-07 prot_Q01813 [extracellular] + pmet_HMR_4774 [cytosol] -> CTP [cytosol] + D-tagatose-6-phosphate [cytosol]. (No1), encoded by PFKP.
- CTP + D-tagatose-6-phosphate -> pmet_HMR_4774_REV in the cytosol. (reversible) (arm), encoded by PFKP or PFKL or PFKM.
- 7.7809e-07 prot_Q01813 [extracellular] + pmet_HMR_4774_REV [cytosol] -> CDP [cytosol] + H+ [cytosol] + tagatose-1,6-bisphosphate [cytosol]. (reversible) (No1), encoded by PFKP.
- H+ + IDP + tagatose-1,6-bisphosphate -> pmet_HMR_4775_REV in the cytosol. (reversible) (arm), encoded by PFKP or PFKL or PFKM.
- 7.7809e-07 prot_Q01813 [extracellular] + pmet_HMR_4775_REV [cytosol] -> D-tagatose-6-phosphate [cytosol] + ITP [cytosol]. (reversible) (No1), encoded by PFKP.
- D-tagatose-6-phosphate + ITP -> pmet_HMR_4775 in the cytosol. (arm), encoded by PFKP or PFKL or PFKM.
- 7.7809e-07 prot_Q01813 [extracellular] + pmet_HMR_4775 [cytosol] -> H+ [cytosol] + IDP [cytosol] + tagatose-1,6-bisphosphate [cytosol]. (No1), encoded by PFKP.
- 7.7809e-07 prot_P17858 [extracellular] + pmet_HMR_4775 [cytosol] -> H+ [cytosol] + IDP [cytosol] + tagatose-1,6-bisphosphate [cytosol]. (No2), encoded by PFKL.
- 7.7809e-07 prot_P08237 [extracellular] + pmet_HMR_4775 [cytosol] -> H+ [cytosol] + IDP [cytosol] + tagatose-1,6-bisphosphate [cytosol]. (No3), encoded by PFKM.
- D-tagatose-6-phosphate -> pmet_HMR_8762 in the cytosol. (arm), encoded by ALDOC or ALDOA or LOC112694756.
- 4.6529e-06 prot_P09972 [extracellular] + pmet_HMR_8762 [cytosol] -> DHAP [cytosol] + glyceraldehyde [cytosol]. (No1), encoded by ALDOC.
- DHAP + glyceraldehyde -> pmet_HMR_8762_REV in the cytosol. (reversible) (arm), encoded by ALDOC or ALDOA or LOC112694756.
- 4.6529e-06 prot_P09972 [extracellular] + pmet_HMR_8762_REV [cytosol] -> D-tagatose-6-phosphate [cytosol]. (reversible) (No1), encoded by ALDOC.
- 4.6529e-06 prot_P04075 [extracellular] + pmet_HMR_8762_REV [cytosol] -> D-tagatose-6-phosphate [cytosol]. (reversible) (No2), encoded by ALDOA.
- 4.6529e-06 prot_P04075 [extracellular] + pmet_HMR_8762 [cytosol] -> DHAP [cytosol] + glyceraldehyde [cytosol]. (No2), encoded by ALDOA.
- 7.7809e-07 prot_P17858 [extracellular] + pmet_HMR_4775_REV [cytosol] -> D-tagatose-6-phosphate [cytosol] + ITP [cytosol]. (reversible) (No2), encoded by PFKL.
- 7.7809e-07 prot_P08237 [extracellular] + pmet_HMR_4775_REV [cytosol] -> D-tagatose-6-phosphate [cytosol] + ITP [cytosol]. (reversible) (No3), encoded by PFKM.
- 7.7809e-07 prot_P17858 [extracellular] + pmet_HMR_4774_REV [cytosol] -> CDP [cytosol] + H+ [cytosol] + tagatose-1,6-bisphosphate [cytosol]. (reversible) (No2), encoded by PFKL.
- 7.7809e-07 prot_P08237 [extracellular] + pmet_HMR_4774_REV [cytosol] -> CDP [cytosol] + H+ [cytosol] + tagatose-1,6-bisphosphate [cytosol]. (reversible) (No3), encoded by PFKM.
- 7.7809e-07 prot_P17858 [extracellular] + pmet_HMR_4774 [cytosol] -> CTP [cytosol] + D-tagatose-6-phosphate [cytosol]. (No2), encoded by PFKL.
- 7.7809e-07 prot_P08237 [extracellular] + pmet_HMR_4774 [cytosol] -> CTP [cytosol] + D-tagatose-6-phosphate [cytosol]. (No3), encoded by PFKM.
- galactose + H+ + NADPH -> pmet_HMR_8766 in the cytosol. (arm), encoded by AKR1B1 or AKR1B10.
- pmet_HMR_8766 [cytosol] + 1.9425e-06 prot_P15121 [extracellular] -> galactitol [cytosol] + NADP+ [cytosol]. (No1), encoded by AKR1B1.
- galactitol + NADP+ -> pmet_HMR_8766_REV in the cytosol. (reversible) (arm), encoded by AKR1B1 or AKR1B10.
- 1.9425e-06 prot_P15121 [extracellular] + pmet_HMR_8766_REV [cytosol] -> galactose [cytosol] + H+ [cytosol] + NADPH [cytosol]. (reversible) (No1), encoded by AKR1B1.
- 1.1067e-06 prot_O60218 [extracellular] + pmet_HMR_8766_REV [cytosol] -> galactose [cytosol] + H+ [cytosol] + NADPH [cytosol]. (reversible) (No2), encoded by AKR1B10.
- pmet_HMR_8766 [cytosol] + 1.5518e-06 prot_O60218 [extracellular] -> galactitol [cytosol] + NADP+ [cytosol]. (No2), encoded by AKR1B10.